One subsystem of AGORA 1.03 Bifidobacterium longum infantis ATCC 15697, a genome-scale metabolic model of Bifidobacterium longum infantis ATCC 15697: 9 reactions and 6 genes.

- L-arabinitol + NADP+ ⇌ L-arabinose + H+ + NADPH in the cytosol. L-arabinitol:NADP oxidoreductase, encoded by 391904.5.peg.551 or 391904.5.peg.819.
- D-glucuronate ⇌ D-Fructuronate in the cytosol. glucuronate isomerase (D-glucuronate) (EC 5.3.1.12), encoded by 391904.5.peg.658.
- D-Mannonate + NAD+ ⇌ D-Fructuronate + H+ + NADH in the cytosol. Mannonate oxidoreductase (EC 1.1.1.57), encoded by 391904.5.peg.657.
- D-Galacturonate ⇌ D-Tagaturonate in the cytosol. glucuronate isomerase (D-galacturonate) (EC 5.3.1.12), encoded by 391904.5.peg.658.
- D-Mannonate → 2-Dehydro-3-deoxy-D-gluconate + H2O in the cytosol. D-mannonate hydrolyase (EC 4.2.1.8), no gene assigned.
- 2-Dehydro-3-deoxy-D-gluconate + ATP → 2-Dehydro-3-deoxy-D-gluconate 6-phosphate + ADP + H+ in the cytosol. 2-dehydro-3-deoxygluconokinase (EC 2.7.1.178, 2.7.1.45), no gene assigned.
- L-Ribulose 5-phosphate ⇌ L-Xylulose 5-phosphate in the cytosol. L-ribulose-5-phosphate 3-epimerase, encoded by 391904.5.peg.1379.
- H2O + 2 NAD+ + UDPglucose ⇌ 3 H+ + 2 NADH + UDP-D-glucuronate in the cytosol. UDPglucoseNAD+ oxidoreductase, encoded by 391904.5.peg.2404.
- aldehydo-D-xylose ⇌ D-xylulose in the cytosol. xylose isomerase (EC 5.3.1.5), no gene assigned.

Genes: 391904.5.peg.551, 391904.5.peg.819, 391904.5.peg.658, 391904.5.peg.657, 391904.5.peg.1379, 391904.5.peg.2404

Subsystem: Pentose and glucuronate interconversions